AGORA2 Salmonella enterica subsp enterica serovar 4512i str CVM23701: CoA synthesis
Organism: Salmonella enterica subsp enterica serovar 4512i str CVM23701
13 reactions and 22 genes.

- ATP + pantetheine ⇌ ADP + H+ + Pantetheine 4-phosphate in the cytosol. ATP:Pantothenate 4-Phosphotransferase (EC 2.7.1.33), encoded by SE451236_RS00200.
- ATP + H+ + Pantetheine 4-phosphate → Dephospho-CoA + Diphosphate in the cytosol. Phosphopantetheine Adenylyltransferase (Ec 2.7.7.3), encoded by (WP_001171890.1 or SE451236_RS02260) or (SE451236_RS16820 or WP_000648784.1).
- ATP + Dephospho-CoA → ADP + CoA + H+ in the cytosol. Dephospho Coenzyme A Kinase (EC 2.7.1.24), encoded by WP_001270913.1 or SE451236_RS06770.
- 2-Dehydropantoate ⇌ 3-methyl-2-oxobutanoate + formaldehyde in the cytosol. 2 dehydropantoate formaldehyde lyase 3 methyl 2 oxobutanoate forming, encoded by SE451236_RS00020.
- 3-methyl-2-oxobutanoate + H2O + 5,10-Methylenetetrahydrofolate → 2-Dehydropantoate + 5,6,7,8-Tetrahydrofolate in the cytosol. 3-methyl-2-oxobutanoate hydroxymethyltransferase (EC 2.1.2.11), encoded by (WP_000805487.1 or SE451236_RS06980) or SE451236_RS00020.
- 2-Dehydropantoate + H+ + NADPH ⇌ NADP+ + (R)-Pantoate in the cytosol. 2 dehydropantoate 2 reductase (EC 1.1.1.169), encoded by (SE451236_RS01340 or WP_000024948.1) or (SE451236_RS19245 or WP_000705816.1 or SE451236_RS08275 or WP_000684022.1) or (SE451236_RS08275 or WP_000684022.1 or SE451236_RS19245 or WP_000705816.1).
- beta-alanine + ATP + (R)-Pantoate → AMP + H+ + (R)-Pantothenate + Diphosphate in the cytosol. pantothenate synthase (EC 6.3.2.1), encoded by SE451236_RS06975 or WP_000905344.1.
- ATP + (R)-Pantothenate → D-4-Phosphopantothenate + ADP + H+ in the cytosol. Pantothenate Kinase (EC 2.7.1.33), encoded by SE451236_RS00200 or SE451236_RS00200.
- D-4-Phosphopantothenate + ATP + L-cysteine → N-((R)-4-Phosphopantothenoyl)-L-cysteine + AMP + H+ + Diphosphate in the cytosol. Phosphopantothenate-Cysteine Ligase (EC 6.3.2.-, 6.3.2.5), encoded by SE451236_RS02235.
- N-((R)-4-Phosphopantothenoyl)-L-cysteine + H+ → CO2 + Pantetheine 4-phosphate in the cytosol. Phosphopantothenoylcysteine Decarboxylase (EC 4.1.1.36), encoded by (WP_001541625.1 or SE451236_RS02235) and SE451236_RS02235.
- D-4-Phosphopantothenate + CTP + L-cysteine → N-((R)-4-Phosphopantothenoyl)-L-cysteine + CMP + H+ + Diphosphate in the cytosol. (R)-4-Phosphopantothenate:L-Cysteine Ligase Ec:6.3.2.5, encoded by SE451236_RS02235.
- apoprotein + CoA → acyl carrier protein + H+ + adenosine 3,5-bismonophosphate(4-) in the cytosol. acyl-carrier protein synthase (EC 2.7.8.7), encoded by SE451236_RS19265.
- acyl carrier protein + H2O → apoprotein + H+ + Pantetheine 4-phosphate in the cytosol. [acyl-carrier-protein] phosphodiesterase (EC 3.1.4.14), encoded by SE451236_RS08120.